Model Exported from COBRA Toolbox (hongzhonglu/yeast_GEM_multi_omics_analysis): Pantothenate and coa biosynthesis
Organism: Saccharomyces cerevisiae S288C
9 reactions and 10 genes.

- 2-dehydropantoate + H+ + NADPH => (R)-pantoate + NADP(+) in the cytoplasm. 2-dehydropantoate 2-reductase, encoded by PAN5.
- (R)-pantoate + ATP + beta-alanine => (R)-pantothenate + AMP + diphosphate + H+ in the cytoplasm. pantothenate synthase, encoded by PAN6.
- (R)-pantothenate + ATP => (R)-4'-phosphopantothenic acid + ADP + H+ in the cytoplasm. pantothenate kinase, encoded by CAB1.
- (R)-4'-phosphopantothenic acid + CTP + L-cysteine => CMP + diphosphate + H+ + N-[(R)-4-phosphonopantothenoyl]-L-cysteine in the cytoplasm. phosphopantothenate-cysteine ligase, encoded by CAB2.
- H+ + N-[(R)-4-phosphonopantothenoyl]-L-cysteine => CO2 + pantetheine 4'-phosphate in the cytoplasm. phosphopantothenoylcysteine decarboxylase, encoded by CAB3 and SIS2 and VHS3.
- ATP + H+ + pantetheine 4'-phosphate => 3'-dephospho-CoA + diphosphate in the cytoplasm. pantetheine-phosphate adenylyltransferase, encoded by CAB4.
- 3'-dephospho-CoA + ATP => ADP + CoA + H+ in the cytoplasm. dephospho-CoA kinase, encoded by CAB5.
- 3-methyl-2-oxobutanoate + 5,10-methylenetetrahydrofolate + H2O => 2-dehydropantoate + THF in the cytoplasm. 3-methyl-2-oxobutanoate hydroxymethyltransferase, encoded by ECM31.
- ATP + H+ + pantetheine 4'-phosphate => 3'-dephospho-CoA + diphosphate in the cytoplasm. panthetheine-phosphate adenylyltransferase, no gene assigned.

Genes: PAN5, ECM31, CAB4, CAB1, PAN6, CAB2, CAB3, SIS2, VHS3, CAB5